Butanoate metabolism in Yarrowia lipolytica CLIB122
Subsystem of blankName (SysBioChalmers/Yarrowia_Multifactor), a genome-scale metabolic model of Yarrowia lipolytica CLIB122. It holds 3 reactions and 3 genes.

1. succinate-semialdehyde dehydrogenase (NADP) (1023)
   succinic semialdehyde + H2O + NADP(+) + 0.674779 prot_Q6C0B4 => 2 H+_p+1 + NADPH + succinate  (cytoplasm)
   Genes: YALI0F26191g

2. glutamate decarboxylase (469)
   H+_p+1 + L-glutamate + 0.286032 prot_Q6C2F2 => gamma-aminobutyrate + CO2  (cytoplasm)
   Genes: YALI0F08415g

3. 4-aminobutyrate transaminase (68)
   gamma-aminobutyrate + 2-oxoglutarate + 1.59381 prot_Q6C5G6 => succinic semialdehyde + L-glutamate  (cytoplasm)
   Genes: YALI0E18238g

Genes: YALI0F26191g, YALI0F08415g, YALI0E18238g